One subsystem of bin_001 (David-Lee86/min-com-choc), a genome-scale metabolic model of an organism or community that the file does not name: 5 reactions and 2 genes.

1. Sucrose:sucrose 1F-beta-D-fructosyltransferase
   2 sucrose => 1-kestotriose + D-glucopyranose  (cytosol)

2. RXN-1801
   2 1-kestotriose => 1,1-kestotetraose + sucrose  (cytosol)

3. RXN-1802
   1-kestotriose + sucrose => neokestose + sucrose  (cytosol)

4. RXN-1804
   1-kestotriose + sucrose => 1,6-kestotetraose + D-glucopyranose  (cytosol)
   Genes: (bin_001_contig19_24196_25488_+) or (bin_001_contig2_28598_30211_-)

5. RXN-1803
   2 sucrose => 6-kestotriose + D-glucopyranose  (cytosol)
   Genes: (bin_001_contig19_24196_25488_+) or (bin_001_contig2_28598_30211_-)

Subsystem: fructan biosynthesis